Pathway: D-Amino acid metabolism - Wolbachia endosymbiont of Drosophila yakuba
KEGG pathway wey00470
Organism: Wolbachia endosymbiont of Drosophila yakuba (Prokaryotes > Bacteria > Alphaproteobacteria > Wolbachia)
The steps and any description are KEGG's general ones. This genome's genes are matched to them by orthology.
Class: Metabolism > Metabolism of other amino acids

Reactions
  D-Alanine => D-Alanyl-D-alanine. ATP + 2 D-Alanine <=> ADP + Orthophosphate + D-Alanyl-D-alanine (R01150, EC 6.3.2.4). Catalysed by D-alanine-D-alanine ligase: ddl (wYak_03700).
  D-Glutamine => D-Glutamate. D-Glutamine + H2O <=> D-Glutamate + Ammonia (R01579, EC 3.5.1.2). Catalysed by phosphoribosylformylglycinamidine synthase subunit PurQ / glutaminase: wYak_07190.
  D-Glutamate => UDP-N-acetylmuramoyl-L-alanyl-D-glutamate. ATP + UDP-N-acetylmuramoyl-L-alanine + D-Glutamate <=> ADP + Orthophosphate + UDP-N-acetylmuramoyl-L-alanyl-D-glutamate (R02783, EC 6.3.2.9). Catalysed by UDP-N-acetylmuramoylalanine--D-glutamate ligase: murD (wYak_05740).
  L-Glutamate <=> D-Glutamate (R00260, EC 5.1.1.3). Catalysed by alanine/glutamate racemase: metC (wYak_06750).
  LL-2,6-Diaminoheptanedioate <=> meso-2,6-Diaminoheptanedioate (R02735, EC 5.1.1.7). Catalysed by diaminopimelate epimerase: dapF (wYak_08800).
